SRR9205971.asm1 (Gibbons-Lab/2021_microbiome_course_data): Pyrimidine metabolism
Organism: an organism or community that the file does not name
19 reactions and 5 genes.
The model file names no subsystems; reactions are grouped by the subsystem or pathway that their identifiers have in BiGG, VMH, KEGG or MetaCyc, so a group may be only a fragment of its pathway.

1. DATP:uridine 5'-phosphotransferase (DATUP), EC 2.7.1.48
   DATP + Uridine → DADP + H+ + UMP  (cytosol)
   Genes: k141_29_1

2. DCMP deaminase (DCMPDA), EC 3.5.4.12
   DCMP + H2O + H+ → DUMP + Ammonium  (cytosol)
   Genes: k141_73_27

3. DCTP:uridine 5'-phosphotransferase (DCTUP), EC 2.7.1.48
   DCTP + Uridine → DCDP + H+ + UMP  (cytosol)
   Genes: k141_29_1

4. DGTP:uridine 5'-phosphotransferase (DGTUP), EC 2.7.1.48
   DGTP + Uridine → DGDP + H+ + UMP  (cytosol)
   Genes: k141_29_1

5. Dihydropyrimidinase (DHPD), EC 3.5.2.2
   5,6-dihydrouracil + H2O → N-Carbamoyl-beta-alanine + H+  (cytosol)
   Genes: k141_1_12

6. Beta-ureidopropionase (BUPN), EC 3.5.1.6
   N-Carbamoyl-beta-alanine + H2O + 2 H+ → Beta-Alanine + CO2 + Ammonium  (cytosol)

7. DTTP:uridine 5'-phosphotransferase (DTTUP), EC 2.7.1.48
   DTTP + Uridine → DTDP + H+ + UMP  (cytosol)
   Genes: k141_29_1

8. DUTP:uridine 5'-phosphotransferase (DUTUP), EC 2.7.1.48
   DUTP + Uridine → DUDP + H+ + UMP  (cytosol)
   Genes: k141_29_1

9. DUTP:cytidine 5'-phosphotransferase (DUTCP), EC 2.7.1.48
   Cytidine + DUTP ⇌ CMP + DUDP + H+  (cytosol)
   Genes: k141_29_1

10. Pyrimidine-nucleoside phosphorylase (cytosine) (PYNP1), EC 2.4.2.2
   Cytosine + Alpha-D-Ribose 1-phosphate ⇌ Cytidine + Phosphate  (cytosol)

11. DATP:cytidine 5'-phosphotransferase (DATCY), EC 2.7.1.48
   Cytidine + DATP → CMP + DADP + H+  (cytosol)
   Genes: k141_29_1

12. DCTP:cytidine 5'-phosphotransferase (DCTCP), EC 2.7.1.48
   Cytidine + DCTP → CMP + DCDP + H+  (cytosol)
   Genes: k141_29_1

13. DGTP:cytidine 5'-phosphotransferase (DGTCY), EC 2.7.1.48
   Cytidine + DGTP → CMP + DGDP + H+  (cytosol)
   Genes: k141_29_1

14. DTTP:cytidine 5'-phosphotransferase (DTTGY), EC 2.7.1.48
   Cytidine + DTTP → CMP + DTDP + H+  (cytosol)
   Genes: k141_29_1

15. ITP:cytidine 5'-phosphotransferase (ITCY), EC 2.7.1.48
   Cytidine + ITP → CMP + H+ + IDP  (cytosol)
   Genes: k141_29_1 or k141_69_20

16. Pyruvate kinase(5) (PYK5), EC 2.7.1.40
   H+ + IDP + Phosphoenolpyruvate → ITP + Pyruvate  (cytosol)
   Genes: k141_12_57

17. Uridine kinase (ITP:Uridine) (URIK3), EC 2.7.1.48
   ITP + Uridine → H+ + IDP + UMP  (cytosol)
   Genes: k141_29_1 or k141_69_20

18. UTP:cytidine 5'-phosphotransferase (UTCY), EC 2.7.1.48
   Cytidine + UTP → CMP + H+ + UDP  (cytosol)
   Genes: k141_29_1

19. UTP:uridine 5'-phosphotransferase (UTUP), EC 2.7.1.48
   Uridine + UTP → H+ + UDP + UMP  (cytosol)
   Genes: k141_29_1

Genes: k141_29_1, k141_73_27, k141_1_12, k141_69_20, k141_12_57